Path2Models BMID000000141745: Porphyrin and chlorophyll metabolism
Organism: Microcystis aeruginosa (strain NIES-843)
67 reactions and 83 genes.
The model assigns no subsystems; reactions are grouped by the KEGG pathway of their KEGG reaction, so a group may be only a fragment of its pathway. Arrows are two-way because the pipeline did not curate directions.

reaction | equation | compartment | EC | gene rule | PMID
Bilirubin:NAD+ oxidoreductase | H(+) + NADH(2-) + biliverdin(2-) <=> bilirubin(2-) + NAD(+) | intracellular | 1.3.1.24 | MAE_61890 | -
Bilirubin:NADP+ oxidoreductase | H(+) + biliverdin(2-) + NADPH <=> NADP(+) + bilirubin(2-) | intracellular | 1.3.1.24 | MAE_61890 or MetaCyc_GHO8_6240_MONOMER | -
magnesium-protoporphyrin-IX 13-monomethyl ester,NADPH:oxygen oxidoreductase (hydroxylating) | 2 H2O + NADP(+) + divinyl protochlorophyllide a <=> H(+) + dioxygen + NADPH + 131-oxo-magnesium-protoporphyrin IX 13-monomethyl ester | intracellular | 1.14.13.81 | MAE_39240 or MAE_46620 or MetaCyc_GHO8_3956_MONOMER | -
magnesium-protoporphyrin-IX 13-monomethyl ester,NADPH:oxygen oxidoreductase (hydroxylating) | 2 H2O + NADP(+) + 131-oxo-magnesium-protoporphyrin IX 13-monomethyl ester <=> H(+) + dioxygen + NADPH + 131-hydroxy-magnesium-protoporphyrin IX 13-monomethyl ester | intracellular | 1.14.13.81 | MAE_39240 or MAE_46620 or MetaCyc_GHO8_3956_MONOMER | -
magnesium-protoporphyrin-IX 13-monomethyl ester,NADPH:oxygen oxidoreductase (hydroxylating) | H2O + NADP(+) + 131-hydroxy-magnesium-protoporphyrin IX 13-monomethyl ester <=> H(+) + dioxygen + NADPH + magnesium-protoporphyrin IX 13-monomethyl ester | intracellular | 1.14.13.81 | MAE_39240 or MAE_46620 or MetaCyc_GHO8_3956_MONOMER | -
S-adenosyl-L-methionine:magnesium-protoporphyrin-IX O-methyltransferase | S-adenosyl-L-homocysteine + magnesium-protoporphyrin IX 13-monomethyl ester <=> S-adenosyl-L-methionine + Mg-protoporphyrin | intracellular | 2.1.1.11 | MAE_55430 or MetaCyc_GHO8_5589_MONOMER | -
coproporphyrinogen-III:S-adenosyl-L-methionine oxidoreductase(decarboxylating) | 2 CO(2) + 2 5'-deoxyadenosine + protoporphyrinogen(2-) + 2 L-methionine zwitterion <=> 2 S-adenosyl-L-methionine + coproporphyrinogen III(4-) | intracellular | 1.3.99.22 | MAE_21530 or MAE_06700 or MetaCyc_GHO8_2166_MONOMER | -
S-adenosyl-L-methionine:uroporphyrin-III C-methyltransferase | H(+) + 2 S-adenosyl-L-homocysteine + dihydrosirohydrochlorin <=> 2 S-adenosyl-L-methionine + uroporphyrinogen III(8-) | intracellular | 2.1.1.107 | MAE_47270 or MAE_55370 | -
S-adenosyl-L-methionine:cobalt-factor-II C20-methyltransferase | H(+) + S-adenosyl-L-homocysteine + cobalt-factor III <=> S-adenosyl-L-methionine + cobalt-sirohydrochlorin | intracellular | 2.1.1.151 | MAE_02740 | -
R05809 | S-adenosyl-L-homocysteine + cobalt-precorrin 4 <=> S-adenosyl-L-methionine + cobalt-precorrin 3 | intracellular | 2.1.1.131 | MAE_42070 | -
cobalt-precorrin-4 methyltransferase | H(+) + S-adenosyl-L-homocysteine + cobalt-precorrin 5 <=> S-adenosyl-L-methionine + cobalt-precorrin 4 | intracellular | 2.1.1.133 | MAE_25690 | -
S-adenosyl-L-methionine:precorrin-4 C20-methyltransferase | H(+) + precorrin-3A(7-) + S-adenosyl-L-homocysteine <=> S-adenosyl-L-methionine + dihydrosirohydrochlorin | intracellular | 2.1.1.130 | MAE_02740 | -
S-adenosyl-L-methionine:precorrin-3B C17-methyltransferase | 2 H(+) + precorrin-4(8-) + S-adenosyl-L-homocysteine <=> precorrin-3B(7-) + S-adenosyl-L-methionine | intracellular | 2.1.1.131 | MAE_42070 | -
S-adenosyl-L-methionine:precorrin-4 C11 methyltransferase | H(+) + precorrin-5(8-) + S-adenosyl-L-homocysteine <=> precorrin-4(8-) + S-adenosyl-L-methionine | intracellular | 2.1.1.133 | MAE_25690 or MetaCyc_GHO8_2585_MONOMER | -
S-Adenosyl-L-methionine:1-precorrin-6Y C5,15-methyltransferase (C-12-decarboxylating) | 2 H(+) + CO(2) + precorrin-8X(7-) + 2 S-adenosyl-L-homocysteine <=> 2 S-adenosyl-L-methionine + precorrin-6B | intracellular | 2.1.1.132 | MAE_02680 or MetaCyc_GHO8_5581_MONOMER or MetaCyc_GHO8_268_MONOMER | -
S-adenosyl-L-methionine:cobalt-precorrin-5B (C1)-methyltransferase | 2 H(+) + S-adenosyl-L-homocysteine + cobalt-precorrin-6A <=> S-adenosyl-L-methionine + Cobalt-precorrin 5B | intracellular | 2.1.1.195 | MAE_17150 | -
cobalt-precorrin 5A acylhydrolase | H(+) + acetaldehyde + Cobalt-precorrin 5B <=> 2 H(+) + H2O + cobalt-precorrin 5 | intracellular | 3.7.1.12 | MAE_42070 | -
precorrin-6Y:NADP+ oxidoreductase | H(+) + H(+) + precorrin-6A + NADPH <=> NADP(+) + precorrin-6B | intracellular | 1.3.1.54 | MAE_37180 | -
chlorophyllide-a:NADP+ 7,8-oxidoreductase | H(+) + NADPH + divinyl protochlorophyllide a <=> Divinyl chlorophyllide a + NADP(+) | intracellular | 1.3.1.33 | MAE_13650 or MetaCyc_GHO8_1368_MONOMER | -
Chlorophyllide-a:NADP+ 7,8-oxidoreductase | H(+) + NADPH + monovinyl protochlorophyllide a <=> NADP(+) + chlorophyllide a | intracellular | 1.3.1.33 | MAE_13650 or MAE_16230 or MAE_16250 or MAE_53860 or MetaCyc_GHO8_1368_MONOMER | -
chlorophyllide-a:phytyl-diphosphate phytyltransferase | H(+) + diphosphate(3-) + chlorophyll a <=> H(+) + chlorophyllide a + Phytyl diphosphate | intracellular | 2.5.1.62, 3.1.1.14 | MAE_22020 or MetaCyc_GHO8_2216_MONOMER | -
ATP-dependent ferredoxin:protochlorophyllide-a 7,8-oxidoreductase | reduced ferredoxin + 2 ATP + chlorophyllide a <=> oxidized ferredoxin + 2 ADP + 2 phosphate + monovinyl protochlorophyllide a | intracellular | 1.3.7.7 | MAE_16230 or MAE_16250 or MAE_53860 or MAE_13650 or MetaCyc_GHO8_1629_MONOMER or MetaCyc_GHO8_5429_MONOMER | -
chlorophyllide-a:NADP+ oxidoreductase | H(+) + NADPH + divinyl protochlorophyllide a <=> NADP(+) + monovinyl protochlorophyllide a | intracellular | 1.3.1.33, 1.3.1.75 | MetaCyc_GHO8_674_MONOMER | -
L-glutamate-semialdehyde: NADP+ oxidoreductase(L-glutamyl-tRNA(Glu)-forming) | H(+) + NADPH + L-glutamyl-tRNA(Glu) <=> (S)-4-amino-5-oxopentanoic acid zwitterion + NADP(+) + tRNA(Glu) | intracellular | 1.2.1.70 | MAE_30010 or MetaCyc_GHO8_3021_MONOMER | -
(S)-4-Amino-5-oxopentanoate 4,5-aminomutase | 5-aminolevulinate <=> (S)-4-amino-5-oxopentanoic acid zwitterion | intracellular | 5.4.3.8 | MAE_38680 or MetaCyc_GHO8_3896_MONOMER | -
R05812 | H(+) + cobalt-precorrin-6A + NADPH <=> NADP(+) + cobalt-dihydro-precorrin 6 | intracellular | 1.3.1.54 | MAE_37180 | -
R09058 | 3 H(+) + H(+) + Geranylgeranyl diphosphate + 3 NADPH + Bacteriochlorophyllide a <=> diphosphate(3-) + bacteriochlorophyll a + 3 NADP(+) | intracellular | - | MAE_22020 or MAE_50020 | -
R09057 | 3 H(+) + Bacteriochlorophyllide b + Geranylgeranyl diphosphate + 3 NADPH <=> diphosphate(3-) + 3 NADP(+) + Bacterio-chlorophyll b | intracellular | - | MAE_22020 or MAE_50020 | -
protoheme IX farnesyltransferase | H2O + heme b + Farnesyl diphosphate <=> diphosphate(3-) + ferroheme o | intracellular | 2.5.1.- | MAE_22910 or MetaCyc_GHO8_2305_MONOMER | -
R07412 | ferroheme o <=> heme a | intracellular | - | MAE_22920 | -
L-glutamate:tRNA(Glu) ligase (AMP-forming) | ATP + L-glutamate + tRNA(Glu) <=> diphosphate(3-) + AMP + L-glutamyl-tRNA(Glu) | intracellular | 6.1.1.17, 6.1.1.24 | MAE_52690 or MetaCyc_GHO8_5310_MONOMER | -
R05222 | H(+) + GTP + adenosylcobinamide phosphate(1-) <=> diphosphate(3-) + adenosylcobinamide-GDP | intracellular | 2.7.7.62 | MAE_36880 or MetaCyc_GHO8_3716_MONOMER | -
R05223 | H(+) + GMP(3-) + adenosylcobalamin <=> adenosylcobinamide-GDP + alpha-ribazole | intracellular | 2.7.8.26 | MAE_30240 or MetaCyc_GHO8_3044_MONOMER | -
R04594 | alpha-ribazole + phosphate <=> alpha-ribazole 5'-phosphate(2-) + H2O | intracellular | 3.1.3.73 | MetaCyc_GHO8_600_MONOMER | -
Nicotinate-nucleotide:dimethylbenzimidazole phospho-D-ribosyltransferase | H(+) + alpha-ribazole 5'-phosphate(2-) + nicotinate <=> 5,6-dimethylbenzimidazole + nicotinate beta-D-ribonucleotide | intracellular | 2.4.2.21 | - | -
chlorophyllide-b:phytyl-diphosphate phytyltransferase | H(+) + chlorophyll b + diphosphate(3-) <=> H(+) + Phytyl diphosphate + chlorophyllide b | intracellular | 2.5.1.-, 2.5.1.62 | MAE_22020 | -
chlorophyll chlorophyllidohydrolase | H(+) + phytol + chlorophyllide b <=> chlorophyll b + H2O | intracellular | 3.1.1.14 | MAE_22020 | -
(3Z)-phycocyanobilin:ferredoxin oxidoreductase | reduced ferredoxin + biliverdin(2-) <=> oxidized ferredoxin + (3Z)-Phycocyanobilin | intracellular | 1.3.7.5 | MAE_06540 | -
chlorophyll chlorophyllidohydrolase | H2O + chlorophyll a <=> H(+) + phytol + chlorophyllide a | intracellular | 3.1.1.14 | MAE_22020 | -
Uroporphyrinogen-III carboxy-lyase | 4 H(+) + uroporphyrinogen III(8-) <=> 4 CO(2) + coproporphyrinogen III(4-) | intracellular | 4.1.1.37 | MAE_31290 or MetaCyc_GHO8_3150_MONOMER | -
Coproporphyrinogen:oxygen oxidoreductase(decarboxylating) | 2 H(+) + dioxygen + coproporphyrinogen III(4-) <=> 2 CO(2) + 2 H2O + protoporphyrinogen(2-) | intracellular | 1.3.3.3 | MAE_06700 or MAE_21530 or MetaCyc_GHO8_671_MONOMER | -
Uroporphyrinogen I carboxy-lyase | 4 H(+) + uroporphyrinogen I <=> 4 CO(2) + coproporphyrinogen I | intracellular | 4.1.1.37 | MAE_31290 or MetaCyc_GHO8_3150_MONOMER | -
L-threonine-O-3-phosphate carboxy-lyase | H(+) + O-phosphonato-L-threonine(2-) <=> CO(2) + (R)-1-ammoniopropan-2-yl phosphate(1-) | intracellular | 4.1.1.81 | MetaCyc_GHO8_4147_MONOMER | -
adenosylcobyric acid:(R)-1-aminopropan-2-yl phosphate ligase | H(+) + ADP + adenosylcobinamide phosphate(1-) + phosphate <=> (R)-1-ammoniopropan-2-yl phosphate(1-) + ATP + adenosylcobyrate | intracellular | 6.3.1.10 | MAE_35170 or MetaCyc_GHO8_3542_MONOMER | -
R05225 | 4 H(+) + 4 ADP + adenosylcobyrate + 4 L-glutamate + 4 phosphate <=> adenosylcob(III)yrinate a,c-diamide + 4 H2O + 4 ATP + 4 L-glutamine zwitterion | intracellular | 6.3.5.10 | MAE_57120 or MetaCyc_GHO8_5760_MONOMER | -
ATP:cob(I)yrinic acid-a,c-diamide Cobeta-adenosyltransferase | H(+) + ATP + Cob(I)yrinate a,c diamide <=> adenosylcob(III)yrinate a,c-diamide + triphosphate(4-) | intracellular | 2.5.1.17 | MAE_18240 | -
ATP:cobinamide Cobeta-adenosyltransferase | H(+) + cob(I)inamide + ATP <=> triphosphate(4-) + adenosylcobinamide | intracellular | 2.5.1.17 | MAE_18240 or MetaCyc_GHO8_1829_MONOMER | -
R05221 | H(+) + ADP + adenosylcobinamide phosphate(1-) <=> ATP + adenosylcobinamide | intracellular | 2.7.1.156 | MAE_36880 | -
R06558 | H(+) + GTP + adenosylcobinamide <=> H(+) + GDP(2-) + adenosylcobinamide phosphate(1-) | intracellular | 2.7.1.156 | MAE_36880 | -
adenosylcobyric acid:(R)-1-aminopropan-2-ol ligase (ADP-forming) | H(+) + adenosylcobinamide + ADP + phosphate <=> (2R)-2-hydroxypropylammonium + ATP + adenosylcobyrate | intracellular | 6.3.1.10 | MAE_35170 | -
adenosylcobinamide amidohydrolase | H2O + adenosylcobinamide <=> (2R)-2-hydroxypropylammonium + adenosylcobyrate | intracellular | 3.5.1.90 | MAE_35170 | -
ATP:cob(I)alamin Co-beta-adenosyltransferase | H(+) + ATP + cob(I)alamin <=> triphosphate(4-) + adenosylcobalamin | intracellular | 2.5.1.17 | MetaCyc_GHO8_1829_MONOMER | -
R05224 | 2 H2O + 2 ATP + 2 L-glutamine zwitterion + hydrogenobyrinate <=> 2 H(+) + 2 ADP + 2 L-glutamate + 2 phosphate + hydrogenobyrinate a,c-diamide | intracellular | 6.3.5.9 | MAE_06120 or MetaCyc_GHO8_391_MONOMER or MetaCyc_GHO8_613_MONOMER | -
cobyrinate:L-glutamine amido-ligase (ADP-forming) | 2 H(+) + 2 ADP + 2 L-glutamate + 2 phosphate + cob(II)yrinic acid a,c diamide(4-) <=> cob(II)yrinate(6-) + 2 H2O + 2 ATP + 2 L-glutamine zwitterion | intracellular | 6.3.5.11 | MAE_06120 | -
R05814 | cob(II)yrinate(6-) <=> cobalt-precorrin-8X | intracellular | 5.4.1.2 | MAE_02730 | -
hydrogenobyrinic-acid-a,c-diamide:cobalt cobalt-ligase (ADP-forming) | H2O + ATP + Co(2+) + hydrogenobyrinate a,c-diamide <=> 3 H(+) + ADP + phosphate + cob(II)yrinic acid a,c diamide(4-) | intracellular | 6.6.1.2 | MAE_43720 or MetaCyc_GHO8_4406_MONOMER | -
protoporphyrinogen-IX:oxygen oxidoreductase | 3 hydrogen peroxide + Protoporphyrin <=> protoporphyrinogen(2-) + 3 dioxygen | intracellular | 1.3.3.4 | MetaCyc_GHO8_2335_MONOMER | -
Hemoglobin:oxygen oxidoreductase (alpha-methylene-oxydizing, hydroxylating) | Fe(3+) + 3 H2O + carbon monoxide(1+) + biliverdin(2-) + FAD + globin <=> FADH2 + 3 dioxygen + hemoglobin | intracellular | 1.14.99.3 | MAE_14930 | -
Hydroxymethylbilane hydro-lyase(cyclizing) | H2O + uroporphyrinogen III(8-) <=> preuroporphyrinogen(8-) | intracellular | 4.2.1.75 | MAE_55370 | -
porphobilinogen:(4-[2-carboxyethyl]-3-[carboxymethyl]pyrrol-2-yl)methyltransferase (hydrolysing) | H2O + 4 porphobilinogen(1-) <=> 4 NH4(+) + preuroporphyrinogen(8-) | intracellular | 2.5.1.61, 4.2.1.24, 4.3.1.8 | MAE_42680 | -
Magnesium-protoporphyrin IX chelatase | H2O + ATP + Mg(2+) + Protoporphyrin <=> 3 H(+) + ADP + phosphate + Mg-protoporphyrin | intracellular | 6.6.1.1 | MAE_12190 or MAE_45780 or MAE_48880 or MAE_61570 or MetaCyc_GHO8_1221_MONOMER or MetaCyc_GHO8_4612_MONOMER or MetaCyc_GHO8_4926_MONOMER or MetaCyc_GHO8_6207_MONOMER | -
R06268 | H2O + an oxidized electron acceptor + magnesium-protoporphyrin IX 13-monomethyl ester <=> AH2 + 131-hydroxy-magnesium-protoporphyrin IX 13-monomethyl ester | intracellular | - | MAE_39240 or MAE_46620 | -
R06269 | AH2 + 131-oxo-magnesium-protoporphyrin IX 13-monomethyl ester <=> an oxidized electron acceptor + 131-hydroxy-magnesium-protoporphyrin IX 13-monomethyl ester | intracellular | - | MAE_39240 or MAE_46620 | -
R06270 | AH2 + divinyl protochlorophyllide a <=> an oxidized electron acceptor + 131-oxo-magnesium-protoporphyrin IX 13-monomethyl ester | intracellular | - | MAE_39240 or MAE_46620 | -
protoheme ferro-lyase (protoporphyrin-forming) | 2 H(+) + heme b <=> Fe(2+) + Protoporphyrin | intracellular | 4.99.1.1 | MAE_09650 or MAE_34460 or MetaCyc_GHO8_967_MONOMER or MetaCyc_GHO8_3470_MONOMER | -
5-aminolevulinate hydro-lyase (adding 5-aminolevulinate and cyclizing; porphobilinogen-forming) | H(+) + 2 H2O + porphobilinogen(1-) <=> 2 5-aminolevulinate | intracellular | 4.2.1.24 | MAE_22850 or MAE_39770 or MetaCyc_GHO8_2299_MONOMER or MetaCyc_GHO8_4009_MONOMER | -
Precorrin 8X 11,12-methylmutase | H(+) + precorrin-8X(7-) <=> hydrogenobyrinate | intracellular | 5.4.1.2 | MAE_02730 or MetaCyc_GHO8_273_MONOMER | -

Genes: MAE_21530, MAE_06700, MetaCyc_GHO8_2166_MONOMER, MAE_39240, MAE_46620, MetaCyc_GHO8_3956_MONOMER, MetaCyc_GHO8_671_MONOMER, MAE_61890, MetaCyc_GHO8_6240_MONOMER, MAE_22020, MetaCyc_GHO8_2216_MONOMER, MAE_06540, MAE_16230, MAE_16250, MAE_53860, MAE_13650, MetaCyc_GHO8_1629_MONOMER, MetaCyc_GHO8_5429_MONOMER, MetaCyc_GHO8_1368_MONOMER, MAE_22910, MetaCyc_GHO8_2305_MONOMER, MAE_09650, MAE_34460, MetaCyc_GHO8_967_MONOMER, MetaCyc_GHO8_3470_MONOMER, MAE_55430, MetaCyc_GHO8_5589_MONOMER, MAE_12190, MAE_45780, MAE_48880, MAE_61570, MetaCyc_GHO8_1221_MONOMER, MetaCyc_GHO8_4612_MONOMER, MetaCyc_GHO8_4926_MONOMER, MetaCyc_GHO8_6207_MONOMER, MAE_31290, MetaCyc_GHO8_3150_MONOMER, MAE_55370, MAE_47270, MAE_42680, MAE_22850, MAE_39770, MetaCyc_GHO8_2299_MONOMER, MetaCyc_GHO8_4009_MONOMER, MAE_38680, MetaCyc_GHO8_3896_MONOMER, MAE_30010, MetaCyc_GHO8_3021_MONOMER, MAE_52690, MetaCyc_GHO8_5310_MONOMER, MAE_02740, MAE_42070, MAE_25690, MAE_37180, MetaCyc_GHO8_2585_MONOMER, MAE_02730, MetaCyc_GHO8_273_MONOMER, MAE_06120, MetaCyc_GHO8_391_MONOMER, MetaCyc_GHO8_613_MONOMER, MAE_43720, MetaCyc_GHO8_4406_MONOMER, MAE_18240, MAE_57120, MetaCyc_GHO8_5760_MONOMER, MetaCyc_GHO8_1829_MONOMER, MAE_36880, MetaCyc_GHO8_3716_MONOMER, MAE_30240, MetaCyc_GHO8_3044_MONOMER, MAE_22920, MAE_35170, MetaCyc_GHO8_3542_MONOMER, MAE_02680, MetaCyc_GHO8_5581_MONOMER, MetaCyc_GHO8_268_MONOMER, MAE_17150, MAE_14930, MAE_50020, MetaCyc_GHO8_4147_MONOMER, MetaCyc_GHO8_600_MONOMER, MetaCyc_GHO8_674_MONOMER, MetaCyc_GHO8_2335_MONOMER